# Fatty acid metabolism - Chlamydia pecorum P787
KEGG pathway cpec01212
Organism: Chlamydia pecorum P787 (Prokaryotes > Bacteria > Chlamydiota > Chlamydia)
The steps and any description are KEGG's general ones. This genome's genes are matched to them by orthology.
Class: Pathway map

Fatty acid biosynthesis, elongation (module M00083, complete in this genome):
Step 1: Acetyl-[acyl-carrier protein] + Malonyl-[acyl-carrier protein] => Acetoacetyl-[acp]. Acetyl-[acyl-carrier protein] + Malonyl-[acyl-carrier protein] <=> Acetoacetyl-[acp] + CO2 + Acyl-carrier protein (R04355, EC 2.3.1.179). Catalysed by 3-oxoacyl-[acyl-carrier-protein] synthase II: fabF (CPE3_0808).
Step 2: Acetoacetyl-[acp] => (3R)-3-Hydroxybutanoyl-[acyl-carrier protein]. (3R)-3-Hydroxybutanoyl-[acyl-carrier protein] + NADP+ <=> Acetoacetyl-[acp] + NADPH + H+ (R04533, EC 1.1.1.100). Catalysed by 3-oxoacyl-[acyl-carrier protein] reductase: fabG (CPE3_0471), CPE3_0687.
Step 3: (3R)-3-Hydroxybutanoyl-[acyl-carrier protein] => But-2-enoyl-[acyl-carrier protein]. (3R)-3-Hydroxybutanoyl-[acyl-carrier protein] <=> But-2-enoyl-[acyl-carrier protein] + H2O (R04428, EC 4.2.1.59). Catalysed by 3-hydroxyacyl-[acyl-carrier-protein] dehydratase: fabZ (CPE3_0092).
Step 4: But-2-enoyl-[acyl-carrier protein] => Butyryl-[acp]. Butyryl-[acp] + NAD+ <=> But-2-enoyl-[acyl-carrier protein] + NADH + H+ (R04429, EC 1.3.1.9). Catalysed by enoyl-[acyl-carrier protein] reductase I: CPE3_0378. Alternatively: Butyryl-[acp] + NADP+ <=> But-2-enoyl-[acyl-carrier protein] + NADPH + H+ (R04430, EC 1.3.1.10). Catalysed by enoyl-[acyl-carrier protein] reductase I: CPE3_0378.
Step 5: Butyryl-[acp] + Malonyl-[acyl-carrier protein] => 3-Oxohexanoyl-[acp]. Butyryl-[acp] + Malonyl-[acyl-carrier protein] <=> 3-Oxohexanoyl-[acp] + CO2 + Acyl-carrier protein (R04952, EC 2.3.1.179). Catalysed by 3-oxoacyl-[acyl-carrier-protein] synthase II: fabF.
Step 6: 3-Oxohexanoyl-[acp] => (3R)-3-Hydroxyhexanoyl-[acyl-carrier protein]. (3R)-3-Hydroxyhexanoyl-[acyl-carrier protein] + NADP+ <=> 3-Oxohexanoyl-[acp] + NADPH + H+ (R04953, EC 1.1.1.100). Catalysed by 3-oxoacyl-[acyl-carrier protein] reductase: fabG, CPE3_0687.
Step 7: (3R)-3-Hydroxyhexanoyl-[acyl-carrier protein] => trans-Hex-2-enoyl-[acp]. (3R)-3-Hydroxyhexanoyl-[acyl-carrier protein] <=> trans-Hex-2-enoyl-[acp] + H2O (R04954, EC 4.2.1.59). Catalysed by 3-hydroxyacyl-[acyl-carrier-protein] dehydratase: fabZ.
Step 8: trans-Hex-2-enoyl-[acp] => Hexanoyl-[acp]. Hexanoyl-[acp] + NAD+ <=> trans-Hex-2-enoyl-[acp] + NADH + H+ (R04955, EC 1.3.1.9). Catalysed by enoyl-[acyl-carrier protein] reductase I: CPE3_0378. Alternatively: Hexanoyl-[acp] + NADP+ <=> trans-Hex-2-enoyl-[acp] + NADPH + H+ (R04956, EC 1.3.1.10). Catalysed by enoyl-[acyl-carrier protein] reductase I: CPE3_0378.
Step 9: Hexanoyl-[acp] + Malonyl-[acyl-carrier protein] => 3-Oxooctanoyl-[acp]. Hexanoyl-[acp] + Malonyl-[acyl-carrier protein] <=> 3-Oxooctanoyl-[acp] + CO2 + Acyl-carrier protein (R04957, EC 2.3.1.179). Catalysed by 3-oxoacyl-[acyl-carrier-protein] synthase II: fabF.
Step 10: 3-Oxooctanoyl-[acp] => (3R)-3-Hydroxyoctanoyl-[acyl-carrier protein]. (3R)-3-Hydroxyoctanoyl-[acyl-carrier protein] + NADP+ <=> 3-Oxooctanoyl-[acp] + NADPH + H+ (R04536, EC 1.1.1.100). Catalysed by 3-oxoacyl-[acyl-carrier protein] reductase: fabG, CPE3_0687.
Step 11: (3R)-3-Hydroxyoctanoyl-[acyl-carrier protein] => trans-Oct-2-enoyl-[acp]. (3R)-3-Hydroxyoctanoyl-[acyl-carrier protein] <=> trans-Oct-2-enoyl-[acp] + H2O (R04537, EC 4.2.1.59). Catalysed by 3-hydroxyacyl-[acyl-carrier-protein] dehydratase: fabZ.
Step 12: trans-Oct-2-enoyl-[acp] => Octanoyl-[acp]. Octanoyl-[acp] + NAD+ <=> trans-Oct-2-enoyl-[acp] + NADH + H+ (R04958, EC 1.3.1.9). Catalysed by enoyl-[acyl-carrier protein] reductase I: CPE3_0378. Alternatively: Octanoyl-[acp] + NADP+ <=> trans-Oct-2-enoyl-[acp] + NADPH + H+ (R04959, EC 1.3.1.10). Catalysed by enoyl-[acyl-carrier protein] reductase I: CPE3_0378.
Step 13: Octanoyl-[acp] + Malonyl-[acyl-carrier protein] => 3-Oxodecanoyl-[acp]. Octanoyl-[acp] + Malonyl-[acyl-carrier protein] <=> 3-Oxodecanoyl-[acp] + CO2 + Acyl-carrier protein (R04960, EC 2.3.1.179). Catalysed by 3-oxoacyl-[acyl-carrier-protein] synthase II: fabF.
Step 14: 3-Oxodecanoyl-[acp] => (3R)-3-Hydroxydecanoyl-[acyl-carrier protein]. (3R)-3-Hydroxydecanoyl-[acyl-carrier protein] + NADP+ <=> 3-Oxodecanoyl-[acp] + NADPH (R04534, EC 1.1.1.100). Catalysed by 3-oxoacyl-[acyl-carrier protein] reductase: fabG, CPE3_0687.
Step 15: (3R)-3-Hydroxydecanoyl-[acyl-carrier protein] => trans-Dec-2-enoyl-[acp]. (3R)-3-Hydroxydecanoyl-[acyl-carrier protein] <=> trans-Dec-2-enoyl-[acp] + H2O (R04535, EC 4.2.1.59). Catalysed by 3-hydroxyacyl-[acyl-carrier-protein] dehydratase: fabZ.
Step 16: trans-Dec-2-enoyl-[acp] => Decanoyl-[acp]. Decanoyl-[acp] + NAD+ <=> trans-Dec-2-enoyl-[acp] + NADH + H+ (R04961, EC 1.3.1.9). Catalysed by enoyl-[acyl-carrier protein] reductase I: CPE3_0378. Alternatively: Decanoyl-[acp] + NADP+ <=> trans-Dec-2-enoyl-[acp] + NADPH + H+ (R04962, EC 1.3.1.10). Catalysed by enoyl-[acyl-carrier protein] reductase I: CPE3_0378.
Step 17: Decanoyl-[acp] + Malonyl-[acyl-carrier protein] => 3-Oxododecanoyl-[acp]. Decanoyl-[acp] + Malonyl-[acyl-carrier protein] <=> 3-Oxododecanoyl-[acp] + CO2 + Acyl-carrier protein (R04963, EC 2.3.1.179). Catalysed by 3-oxoacyl-[acyl-carrier-protein] synthase II: fabF.
Step 18: 3-Oxododecanoyl-[acp] => (3R)-3-Hydroxydodecanoyl-[acyl-carrier protein]. (3R)-3-Hydroxydodecanoyl-[acyl-carrier protein] + NADP+ <=> 3-Oxododecanoyl-[acp] + NADPH + H+ (R04964, EC 1.1.1.100). Catalysed by 3-oxoacyl-[acyl-carrier protein] reductase: fabG, CPE3_0687.
Step 19: (3R)-3-Hydroxydodecanoyl-[acyl-carrier protein] => trans-Dodec-2-enoyl-[acp]. (3R)-3-Hydroxydodecanoyl-[acyl-carrier protein] <=> trans-Dodec-2-enoyl-[acp] + H2O (R04965, EC 4.2.1.59). Catalysed by 3-hydroxyacyl-[acyl-carrier-protein] dehydratase: fabZ.
Step 20: trans-Dodec-2-enoyl-[acp] => Dodecanoyl-[acyl-carrier protein]. Dodecanoyl-[acyl-carrier protein] + NAD+ <=> trans-Dodec-2-enoyl-[acp] + NADH + H+ (R04724, EC 1.3.1.9). Catalysed by enoyl-[acyl-carrier protein] reductase I: CPE3_0378. Alternatively: Dodecanoyl-[acyl-carrier protein] + NADP+ <=> trans-Dodec-2-enoyl-[acp] + NADPH + H+ (R04725, EC 1.3.1.10). Catalysed by enoyl-[acyl-carrier protein] reductase I: CPE3_0378.
Step 21: Dodecanoyl-[acyl-carrier protein] + Malonyl-[acyl-carrier protein] => 3-Oxotetradecanoyl-[acp]. Dodecanoyl-[acyl-carrier protein] + Malonyl-[acyl-carrier protein] <=> 3-Oxotetradecanoyl-[acp] + CO2 + Acyl-carrier protein (R04726, EC 2.3.1.179). Catalysed by 3-oxoacyl-[acyl-carrier-protein] synthase II: fabF.
Step 22: 3-Oxotetradecanoyl-[acp] => (3R)-3-Hydroxytetradecanoyl-[acyl-carrier protein]. (3R)-3-Hydroxytetradecanoyl-[acyl-carrier protein] + NADP+ <=> 3-Oxotetradecanoyl-[acp] + NADPH + H+ (R04566, EC 1.1.1.100). Catalysed by 3-oxoacyl-[acyl-carrier protein] reductase: fabG, CPE3_0687.
Step 23: (3R)-3-Hydroxytetradecanoyl-[acyl-carrier protein] => trans-Tetradec-2-enoyl-[acp]. (3R)-3-Hydroxytetradecanoyl-[acyl-carrier protein] <=> trans-Tetradec-2-enoyl-[acp] + H2O (R04568, EC 4.2.1.59). Catalysed by 3-hydroxyacyl-[acyl-carrier-protein] dehydratase: fabZ.
Step 24: trans-Tetradec-2-enoyl-[acp] => Tetradecanoyl-[acp]. Tetradecanoyl-[acp] + NAD+ <=> trans-Tetradec-2-enoyl-[acp] + NADH + H+ (R04966, EC 1.3.1.9). Catalysed by enoyl-[acyl-carrier protein] reductase I: CPE3_0378. Alternatively: Tetradecanoyl-[acp] + NADP+ <=> trans-Tetradec-2-enoyl-[acp] + NADPH + H+ (R04967, EC 1.3.1.10). Catalysed by enoyl-[acyl-carrier protein] reductase I: CPE3_0378.
Step 25: Tetradecanoyl-[acp] + Malonyl-[acyl-carrier protein] => 3-Oxohexadecanoyl-[acp]. Tetradecanoyl-[acp] + Malonyl-[acyl-carrier protein] <=> 3-Oxohexadecanoyl-[acp] + CO2 + Acyl-carrier protein (R04968, EC 2.3.1.179). Catalysed by 3-oxoacyl-[acyl-carrier-protein] synthase II: fabF.
Step 26: 3-Oxohexadecanoyl-[acp] => (3R)-3-Hydroxypalmitoyl-[acyl-carrier protein]. (3R)-3-Hydroxypalmitoyl-[acyl-carrier protein] + NADP+ <=> 3-Oxohexadecanoyl-[acp] + NADPH + H+ (R04543, EC 1.1.1.100). Catalysed by 3-oxoacyl-[acyl-carrier protein] reductase: fabG, CPE3_0687.
Step 27: (3R)-3-Hydroxypalmitoyl-[acyl-carrier protein] => trans-Hexadec-2-enoyl-[acp]. (3R)-3-Hydroxypalmitoyl-[acyl-carrier protein] <=> trans-Hexadec-2-enoyl-[acp] + H2O (R04544, EC 4.2.1.59). Catalysed by 3-hydroxyacyl-[acyl-carrier-protein] dehydratase: fabZ.
Step 28: trans-Hexadec-2-enoyl-[acp] => Hexadecanoyl-[acp]. Hexadecanoyl-[acp] + NAD+ <=> trans-Hexadec-2-enoyl-[acp] + NADH + H+ (R04969, EC 1.3.1.9). Catalysed by enoyl-[acyl-carrier protein] reductase I: CPE3_0378. Alternatively: Hexadecanoyl-[acp] + NADP+ <=> trans-Hexadec-2-enoyl-[acp] + NADPH + H+ (R04970, EC 1.3.1.10). Catalysed by enoyl-[acyl-carrier protein] reductase I: CPE3_0378.

Fatty acid biosynthesis, initiation (module M00082, complete in this genome):
Step 1: Acetyl-CoA => Malonyl-CoA. ATP + Acetyl-CoA + HCO3- <=> ADP + Orthophosphate + Malonyl-CoA (R00742, EC 6.4.1.2). Catalysed by acetyl-CoA carboxylase, biotin carboxylase subunit: accC (CPE3_0561); acetyl-CoA carboxylase carboxyl transferase subunit alpha: accA (CPE3_0370); acetyl-CoA carboxylase carboxyl transferase subunit beta: accD (CPE3_0337); acetyl-CoA carboxylase biotin carboxyl carrier protein: accB (CPE3_0562).
Step 2: Malonyl-CoA => Malonyl-[acyl-carrier protein]. Malonyl-CoA + Acyl-carrier protein <=> CoA + Malonyl-[acyl-carrier protein] (R01626, EC 2.3.1.39). Catalysed by [acyl-carrier-protein] S-malonyltransferase: fabD (CPE3_0470).
Step 3: From the substrate of step 1: Acetyl-CoA => Acetyl-[acyl-carrier protein]. Reaction R01624. No gene is listed for this step.
Step 4: Acetyl-[acyl-carrier protein] + Malonyl-[acyl-carrier protein] => Acetoacetyl-[acp]. Reaction R04355 (fabF), as in step 1 of module M00083.
  Alternative to steps 3-4: Acetyl-CoA + Malonyl-[acyl-carrier protein] => Acetoacetyl-[acp]. Acetyl-CoA + Malonyl-[acyl-carrier protein] <=> Acetoacetyl-[acp] + CoA + CO2 (R10707, EC 2.3.1.180). Catalysed by 3-oxoacyl-[acyl-carrier-protein] synthase III: fabH (CPE3_0469).

Further reactions:
  Hexadecanoyl-[acp] => 3-Oxostearoyl-[acp]. Hexadecanoyl-[acp] + Malonyl-[acyl-carrier protein] <=> 3-Oxostearoyl-[acp] + Acyl-carrier protein + CO2 (R07762, EC 2.3.1.179). Catalysed by 3-oxoacyl-[acyl-carrier-protein] synthase II: fabF.
  3-Oxostearoyl-[acp] => (3R)-3-Hydroxyoctadecanoyl-[acyl-carrier protein]. 3-Oxostearoyl-[acp] + NADPH + H+ <=> (3R)-3-Hydroxyoctadecanoyl-[acyl-carrier protein] + NADP+ (R07763, EC 1.1.1.100). Catalysed by 3-oxoacyl-[acyl-carrier protein] reductase: fabG, CPE3_0687.
  (3R)-3-Hydroxyoctadecanoyl-[acyl-carrier protein] => (2E)-Octadecenoyl-[acp]. (3R)-3-Hydroxyoctadecanoyl-[acyl-carrier protein] <=> (2E)-Octadecenoyl-[acp] + H2O (R07764, EC 2.3.1.-, 4.2.1.-). Catalysed by 3-hydroxyacyl-[acyl-carrier-protein] dehydratase: fabZ.
  (2E)-Octadecenoyl-[acp] => Octadecanoyl-[acyl-carrier protein]. (2E)-Octadecenoyl-[acp] + NADH + H+ <=> Octadecanoyl-[acyl-carrier protein] + NAD+ (R07765, EC 1.3.1.9). Catalysed by enoyl-[acyl-carrier protein] reductase I: CPE3_0378.

Modules complete in this genome:
  Fatty acid biosynthesis, initiation (M00082)
  Fatty acid biosynthesis, elongation (M00083)
